One subsystem of Lreu_ca_0531 (Lactobacillus_reuteri_MM41A_GEM), a genome-scale metabolic model of Limosilactobacillus reuteri: 103 reactions and 62 genes.
The model file names no subsystems; reactions are grouped by the subsystem or pathway that their identifiers have in BiGG, VMH, KEGG or MetaCyc, so a group may be only a fragment of its pathway.

reaction | equation | compartment | EC | gene rule | PMID
S-adenosylmethione:2-demthylmenaquinole methyltransferase (menaquinone 8) | 2-Demethylmenaquinol 8 + S-Adenosyl-L-methionine => S-Adenosyl-L-homocysteine + H+ + Menaquinol 8 | cytosol | 2.1.1.163 | - | -
Biotin synthase | Dethiobiotin + 2 Sulfur <=> Biotin + Hydrogen sulfide | cytosol | 2.8.1.6 | - | -
Cyclic pyranopterin monophosphate synthase | GTP + H2O => Cyclic pyranopterin monophosphate + Diphosphate | cytosol | 4.1.99.18 | - | -
Molybdopterin synthase | Cyclic pyranopterin monophosphate + Cu2+ + 2 MoaD Protein with thiocarboxylate => 5 H+ + 2 MoaD Protein with carboxylate + Molybdopterin | cytosol | - | G_MBLCLPDI_01117 | -
Molybdopterin synthase sulfurylase | ATP + H+ + MoaD Protein with carboxylate => MoaD Protein with bound AMP + Diphosphate | cytosol | - | - | -
MoaD sulfuration (nadh, assumed) | IscS with bound sulfur + MoaD Protein with bound AMP + NADH => AMP + IscS sulfur acceptor protein + MoaD Protein with thiocarboxylate + NAD+ | cytosol | - | G_MBLCLPDI_00552 or G_MBLCLPDI_00685 | -
ISC Cysteine desulfuration | L-Cysteine + IscS sulfur acceptor protein => L-Alanine + IscS with bound sulfur | cytosol | - | G_MBLCLPDI_00552 or G_MBLCLPDI_00685 | -
Alanine transaminase | L-Alanine + Pyridoxal 5'-phosphate => Pyridoxamine 5'-phosphate + Pyruvate | cytosol | - | G_MBLCLPDI_00504 | -
Hypothetical enyme | H2O + Pyridoxamine 5'-phosphate => Phosphate + Pyridoxamine | cytosol | 3.1.3.74 | G_MBLCLPDI_00614 | -
Pyridoxamine 5'-phosphate oxidase | H2O + O2 + Pyridoxamine 5'-phosphate => Hydrogen peroxide + Ammonium + Pyridoxal 5'-phosphate | cytosol | 1.4.3.5 | - | -
D-alanine transaminase | D-Alanine + Pyridoxal 5'-phosphate => Pyridoxamine 5'-phosphate + Pyruvate | cytosol | - | G_MBLCLPDI_00504 | -
1-deoxy-D-xylulose 5-phosphate synthase | Glyceraldehyde 3-phosphate + H+ + Pyruvate => CO2 + 1-deoxy-D-xylulose 5-phosphate | cytosol | 2.2.1.7 | G_MBLCLPDI_01045 | -
1-deoxy-D-xylulose reductoisomerase | 1-deoxy-D-xylulose 5-phosphate + H+ + NADPH => 2-C-methyl-D-erythritol 4-phosphate + NADP+ | cytosol | 1.1.1.267 | - | -
2-C-methyl-D-erythritol 4-phosphate cytidylyltransferase | 2-C-methyl-D-erythritol 4-phosphate + CTP + H+ => 4-(cytidine 5'-diphospho)-2-C-methyl-D-erythritol + Diphosphate | cytosol | 2.7.7.60 | - | -
4-(cytidine 5'-diphospho)-2-C-methyl-D-erythritol kinase | 4-(cytidine 5'-diphospho)-2-C-methyl-D-erythritol + ATP => 2-phospho-4-(cytidine 5'-diphospho)-2-C-methyl-D-erythritol + ADP + H+ | cytosol | 2.7.1.148 | G_MBLCLPDI_00233 | -
2-C-methyl-D-erythritol 2,4-cyclodiphosphate synthase | 2-phospho-4-(cytidine 5'-diphospho)-2-C-methyl-D-erythritol => 2-C-methyl-D-erythritol 2,4-cyclodiphosphate + CMP | cytosol | 4.6.1.12 | - | -
2C-methyl-D-erythritol 2,4 cyclodiphosphate dehydratase | 2-C-methyl-D-erythritol 2,4-cyclodiphosphate + 2 Flavodoxin reduced + H+ => 2 Flavodoxin semi oxidized + 1-hydroxy-2-methyl-2-(E)-butenyl 4-diphosphate + H2O | cytosol | - | - | -
1-hydroxy-2-methyl-2-(E)-butenyl 4-diphosphate reductase (dmpp) | 1-hydroxy-2-methyl-2-(E)-butenyl 4-diphosphate + H+ + NADH => Dimethylallyl diphosphate + H2O + NAD+ | cytosol | 1.17.1.2 | G_MBLCLPDI_00851 | -
Dimethylallyltranstransferase | Dimethylallyl diphosphate + Isopentenyl diphosphate => Geranyl diphosphate + Diphosphate | cytosol | 2.5.1.1 | G_MBLCLPDI_01313 | -
Geranyltranstransferase | Geranyl diphosphate + Isopentenyl diphosphate => Farnesyl diphosphate + Diphosphate | cytosol | 2.5.1.10 | G_MBLCLPDI_01313 | -
Octaprenyl pyrophosphate synthase | Farnesyl diphosphate + 5 Isopentenyl diphosphate => All-trans-Octaprenyl diphosphate + 5 Diphosphate | cytosol | 2.5.1.90 | - | -
1,4-dihydroxy-2-naphthoate octaprenyltransferase | 1,4-Dihydroxy-2-naphthoate + All-trans-Octaprenyl diphosphate => 2-Demethylmenaquinone 8 + CO2 + H+ + Diphosphate | cytosol | - | G_MBLCLPDI_01210 | -
Isopentenyl-diphosphate D-isomerase | Isopentenyl diphosphate <=> Dimethylallyl diphosphate | cytosol | 5.3.3.2 | G_MBLCLPDI_00999 | -
Pyridoxal 5-phosphate phosphatase | H2O + Pyridoxal 5'-phosphate => Phosphate + Pyridoxal | cytosol | 3.1.3.74 | G_MBLCLPDI_00614 or G_MBLCLPDI_00986 | -
Pyridoxal kinase | ATP + Pyridoxal => ADP + H+ + Pyridoxal 5'-phosphate | cytosol | 2.7.1.35 | - | -
ISC [2Fe-2S] regeneration | [2Fe-1S] desulfurated iron-sulfur cluster + IscS with bound sulfur + IscU scaffold protein => 4 H+ + IscS sulfur acceptor protein + IscU with bound [2Fe-2S] cluster | cytosol | - | (G_MBLCLPDI_00552 and G_MBLCLPDI_00980) or (G_MBLCLPDI_00685 and G_MBLCLPDI_00980) | -
ISC [2Fe-2S] Synthesis II | FADH2 + 2 Fe2+ + 2 IscS with bound sulfur + IscU with bound [2Fe-2S] cluster => FAD + 6 H+ + 2 IscS sulfur acceptor protein + IscU with two bound [2Fe-2S] clusters | cytosol | - | (G_MBLCLPDI_00552 and G_MBLCLPDI_00980) or (G_MBLCLPDI_00685 and G_MBLCLPDI_00980) | -
ISC [4Fe-4S] Reduction | FADH2 + 2 H+ + IscU with two bound [2Fe-2S] clusters => FAD + IscU with bound [4Fe-4S] cluster | cytosol | - | G_MBLCLPDI_00980 or (G_MBLCLPDI_00552 and G_MBLCLPDI_00980) or (G_MBLCLPDI_00685 and G_MBLCLPDI_00980) | -
ISC [4Fe-4S] Transfer | 4 H+ + IscU with bound [4Fe-4S] cluster => [4Fe-4S] iron-sulfur cluster + IscU scaffold protein | cytosol | - | G_MBLCLPDI_00980 or (G_MBLCLPDI_00552 and G_MBLCLPDI_00980) or (G_MBLCLPDI_00685 and G_MBLCLPDI_00980) | -
Lipoate synthase | [4Fe-4S] iron-sulfur cluster + 2 S-Adenosyl-L-methionine + H+ + NAD+ + Octanoate (protein bound) => [2Fe-2S] iron-sulfur cluster + 2 5'-Deoxyadenosine + 2 Fe2+ + Lipoate (protein bound) + 2 L-Methionine + NADH | cytosol | - | - | -
Biotin synthase | [2Fe-2S] iron-sulfur cluster + S-Adenosyl-L-methionine + Dethiobiotin => [2Fe-1S] desulfurated iron-sulfur cluster + Biotin + 5'-Deoxyadenosine + H+ + L-Methionine | cytosol | - | - | -
SUF [2Fe-2S] regeneration | [2Fe-1S] desulfurated iron-sulfur cluster + ATP + H2O + SufBCD scaffold complex + SufSE with bound sulfur => ADP + 5 H+ + Phosphate + SufBCD with bound [2Fe-2S] cluster + SufSE sulfur acceptor complex | cytosol | - | G_MBLCLPDI_00977 or (G_MBLCLPDI_00977 and G_MBLCLPDI_00979) or (G_MBLCLPDI_00977 and G_MBLCLPDI_00981) or (G_MBLCLPDI_00977 and G_MBLCLPDI_00979 and G_MBLCLPDI_00981) | -
SUF [2Fe-2S] Synthesis II | ATP + FADH2 + 2 Fe2+ + H2O + SufBCD with bound [2Fe-2S] cluster + 2 SufSE with bound sulfur => ADP + FAD + 7 H+ + Phosphate + SufBCD with two bound [2Fe-2S] clusters + 2 SufSE sulfur acceptor complex | cytosol | - | G_MBLCLPDI_00977 or (G_MBLCLPDI_00977 and G_MBLCLPDI_00979) or (G_MBLCLPDI_00977 and G_MBLCLPDI_00981) or (G_MBLCLPDI_00977 and G_MBLCLPDI_00979 and G_MBLCLPDI_00981) | -
SUF [4Fe-4S] Reduction | FADH2 + 2 H+ + SufBCD with two bound [2Fe-2S] clusters => FAD + SufBCD with bound [4Fe-4S] cluster | cytosol | - | G_MBLCLPDI_00977 or (G_MBLCLPDI_00977 and G_MBLCLPDI_00981) | -
SUF [4Fe-4S] Transfer | 4 H+ + SufBCD with bound [4Fe-4S] cluster => [4Fe-4S] iron-sulfur cluster + SufBCD scaffold complex | cytosol | - | G_MBLCLPDI_00977 and G_MBLCLPDI_00981 | -
SUF Cysteine desulfuration | L-Cysteine + SufSE sulfur acceptor complex => L-Alanine + SufSE with bound sulfur | cytosol | - | G_MBLCLPDI_00979 | -
SUF [2Fe-2S] Transfer | 4 H+ + SufBCD with bound [2Fe-2S] cluster => [2Fe-2S] iron-sulfur cluster + SufBCD scaffold complex | cytosol | - | G_MBLCLPDI_00977 and G_MBLCLPDI_00981 | -
5'-deoxyadenosine nuclosidase | 5'-Deoxyadenosine + H2O => 5'-deoxyribose + Adenine | cytosol | - | G_MBLCLPDI_00684 | -
ISC [2Fe-2S] Transfer | 4 H+ + IscU with bound [2Fe-2S] cluster => [2Fe-2S] iron-sulfur cluster + IscU scaffold protein | cytosol | - | G_MBLCLPDI_00980 or (G_MBLCLPDI_00552 and G_MBLCLPDI_00980) or (G_MBLCLPDI_00685 and G_MBLCLPDI_00980) | -
Molybdopterin adenylyltransferase | ATP + H+ + Molybdopterin => Adenylated molybdopterin + Diphosphate | cytosol | 2.7.7.75 | G_MBLCLPDI_01105 | -
Bis-molybdenum cofactor synthase | Molybdenum cofactor + Adenylated molybdopterin => AMP + Bis-molybdenum cofactor + Cu2+ | cytosol | - | G_MBLCLPDI_01106 | -
Bis-molybdopterin guanine dinucleotide synthase (single GDP) | Bis-molybdenum cofactor + GTP + H+ => Bis-molybdopterin mono-guanine dinucleotide + Diphosphate | cytosol | - | G_MBLCLPDI_01107 | -
Bis-molybdopterin guanine dinucleotide synthase | Bis-molybdopterin mono-guanine dinucleotide + GTP + H+ => Bis-molybdopterin guanine dinucleotide + Diphosphate | cytosol | - | G_MBLCLPDI_01107 | -
Molybdenum cofactor synthase | 2 H+ + Molybdate + Adenylated molybdopterin => AMP + Cu2+ + H2O + Molybdenum cofactor | cytosol | - | G_MBLCLPDI_01106 | -
3,4-Dihydroxy-2-butanone-4-phosphate synthase | D-Ribulose 5-phosphate => 3,4-dihydroxy-2-butanone 4-phosphate + Formate + H+ | cytosol | 4.1.99.12 | G_MBLCLPDI_00966 | -
Riboflavin synthase | 4-(1-D-Ribitylamino)-5-aminouracil + 3,4-dihydroxy-2-butanone 4-phosphate => 6,7-Dimethyl-8-(1-D-ribityl)lumazine + 2 H2O + Phosphate | cytosol | 2.5.1.78, 2.5.1.9 | G_MBLCLPDI_00967 or (G_MBLCLPDI_00965 and G_MBLCLPDI_00967) | -
Riboflavin synthase | 2 6,7-Dimethyl-8-(1-D-ribityl)lumazine => 4-(1-D-Ribitylamino)-5-aminouracil + Riboflavin | cytosol | 2.5.1.9 | G_MBLCLPDI_00967 or (G_MBLCLPDI_00965 and G_MBLCLPDI_00967) | -
Riboflavin kinase | ATP + Riboflavin => ADP + FMN + H+ | cytosol | 2.7.1.26 | G_MBLCLPDI_00787 | -
FMN adenylyltransferase | ATP + FMN + H+ => FAD + Diphosphate | cytosol | 2.7.7.2 | G_MBLCLPDI_00787 | -
FMN reductase | FMN + H+ + NADH => Reduced FMN + NAD+ | cytosol | 1.5.1.-, 1.5.1.36, 1.5.1.39 | G_MBLCLPDI_00031 | -
FMN reductase | FMN + H+ + NADPH => Reduced FMN + NADP+ | cytosol | 1.5.1.-, 1.5.1.38, 1.5.1.39 | G_MBLCLPDI_00031 | -
FAD reductase | FAD + H+ + NADH => FADH2 + NAD+ | cytosol | 1.5.1.36, 1.5.1.37, 1.5.1.45 | G_MBLCLPDI_01138 | -
Glutathione oxidoreductase | Oxidized glutathione + H+ + NADPH <=> 2 Reduced glutathione + NADP+ | cytosol | 1.8.1.7 | G_MBLCLPDI_01561 | -
GTP cyclohydrolase I | GTP + H2O => 2-Amino-4-hydroxy-6-(erythro-1,2,3-trihydroxypropyl)dihydropteridine triphosphate + Formate + H+ | cytosol | 3.5.4.16 | G_MBLCLPDI_01414 | -
Dihydroneopterin triphosphate pyrophosphatase | 2-Amino-4-hydroxy-6-(erythro-1,2,3-trihydroxypropyl)dihydropteridine triphosphate + H2O => Dihydroneopterin monophosphate + H+ + Diphosphate | cytosol | 3.6.1.67 | G_MBLCLPDI_00848 or G_MBLCLPDI_01579 | -
Dihydroneopterin monophosphate dephosphorylase | Dihydroneopterin monophosphate + H2O => Dihydroneopterin + Phosphate | cytosol | 3.6.1, 3.6.1.- | G_MBLCLPDI_00848 or G_MBLCLPDI_01579 | -
Dihydroneopterin aldolase reversible | Dihydroneopterin <=> 6-hydroxymethyl dihydropterin + Glycolaldehyde | cytosol | 4.1.2.25 | - | -
6-hydroxymethyl-dihydropterin pyrophosphokinase | 6-hydroxymethyl dihydropterin + ATP => 6-hydroxymethyl-dihydropterin pyrophosphate + AMP + H+ | cytosol | 2.7.6.3 | G_MBLCLPDI_01415 | -
Dihydropteroate synthase | 4-Aminobenzoate + 6-hydroxymethyl-dihydropterin pyrophosphate => Dihydropteroate + Diphosphate | cytosol | 2.5.1.15 | G_MBLCLPDI_01411 | -
Dihydrofolate synthase | ATP + Dihydropteroate + L-Glutamate => ADP + 7,8-Dihydrofolate + H+ + Phosphate | cytosol | 6.3.2.12, 6.3.2.17 | G_MBLCLPDI_00560 or G_MBLCLPDI_01411 or G_MBLCLPDI_01413 | -
Dihydrofolate reductase | 7,8-Dihydrofolate + H+ + NADPH <=> NADP+ + 5,6,7,8-Tetrahydrofolate | cytosol | 1.5.1.3 | G_MBLCLPDI_00858 | -
GTP cyclohydrolase II (25drapp) | GTP + 3 H2O => 2,5-Diamino-6-(ribosylamino)-4-(3H)-pyrimidinone 5'-phosphate + Formate + 2 H+ + Diphosphate | cytosol | 3.5.4.25 | G_MBLCLPDI_00966 | -
Diaminohydroxyphosphoribosylaminopryrimidine deaminase (25drapp) | 2,5-Diamino-6-(ribosylamino)-4-(3H)-pyrimidinone 5'-phosphate + H2O + H+ => 5-Amino-6-(5'-phosphoribosylamino)uracil + Ammonium | cytosol | 3.5.4.26 | - | -
5-amino-6-(5-phosphoribosylamino)uracil reductase | 5-Amino-6-(5'-phosphoribosylamino)uracil + H+ + NADPH => 5-Amino-6-(5'-phosphoribitylamino)uracil + NADP+ | cytosol | 1.1.1.193 | G_MBLCLPDI_00964 | -
Pyrimidine phosphatase | 5-Amino-6-(5'-phosphoribitylamino)uracil + H2O => 4-(1-D-Ribitylamino)-5-aminouracil + Phosphate | cytosol | 3.1.3.-, 3.1.3.104 | - | -
GTP diphosphokinase | ATP + GTP => AMP + Guanosine 3'-diphosphate 5'-triphosphate + H+ | cytosol | 2.7.6.5 | G_MBLCLPDI_00648 or G_MBLCLPDI_00809 | -
Guanosine-5'-triphosphate,3'-diphosphate diphosphatase | Guanosine 3'-diphosphate 5'-triphosphate + H2O => H+ + Phosphate + Guanosine 3',5'-bis(diphosphate) | cytosol | 3.6.1.11, 3.6.1.40 | G_MBLCLPDI_00222 | -
Guanosine-3',5'-bis(diphosphate) 3'-diphosphatase | H2O + Guanosine 3',5'-bis(diphosphate) => GDP + Diphosphate | cytosol | 3.1.7.2 | - | -
Hydroxyethylthiazole kinase | 4-Methyl-5-(2-hydroxyethyl)-thiazole + ATP => 4-Methyl-5-(2-phosphoethyl)-thiazole + ADP + H+ | cytosol | 2.7.1.50 | G_MBLCLPDI_01138 | -
Thiamine-phosphate diphosphorylase | 2-Methyl-4-amino-5-hydroxymethylpyrimidine diphosphate + 4-Methyl-5-(2-phosphoethyl)-thiazole + H+ => Diphosphate + Thiamin monophosphate | cytosol | 2.5.1.3 | G_MBLCLPDI_01139 or G_MBLCLPDI_01140 | -
Thiamine-phosphate kinase | ATP + Thiamin monophosphate => ADP + Thiamine diphosphate | cytosol | 2.7.4.16 | - | -
Thiamin pyrophosphatase | H2O + Thiamine diphosphate => H+ + Phosphate + Thiamin monophosphate | cytosol | 3.6.1, 3.6.1.-, 3.6.1.15 | G_MBLCLPDI_01795 | -
Acidphosphatase | 2 H2O + Thiamine diphosphate => H+ + 2 Phosphate + Thiamin | cytosol | 3.1.3.2 | - | -
Hydroxymethylpyrimidine kinase (ATP) | 4-Amino-5-hydroxymethyl-2-methylpyrimidine + ATP => 4-Amino-2-methyl-5-phosphomethylpyrimidine + ADP + H+ | cytosol | 2.7.1.49 | G_MBLCLPDI_01139 | -
Phosphomethylpyrimidine kinase | 4-Amino-2-methyl-5-phosphomethylpyrimidine + ATP => 2-Methyl-4-amino-5-hydroxymethylpyrimidine diphosphate + ADP | cytosol | 2.7.4.7 | G_MBLCLPDI_01139 | -
2-Methyl-4-amino-5-hydroxymethylpyrimidine diphosphatase | 2-Methyl-4-amino-5-hydroxymethylpyrimidine diphosphate + H2O => 4-Amino-2-methyl-5-phosphomethylpyrimidine + H+ + Phosphate | cytosol | - | G_MBLCLPDI_01795 | -
Isochorismate synthase | Chorismate <=> Isochorismate | cytosol | 5.4.4.2 | - | -
3-methyl-2-oxobutanoate hydroxymethyltransferase | 3-Methyl-2-oxobutanoate + H2O + 5,10-Methylenetetrahydrofolate => 2-Dehydropantoate + 5,6,7,8-Tetrahydrofolate | cytosol | 2.1.2.11 | - | -
2-dehydropantoate 2-reductase | 2-Dehydropantoate + H+ + NADPH => NADP+ + (R)-Pantoate | cytosol | 1.1.1.169 | G_MBLCLPDI_00379 | -
Pantothenate synthase | Beta-Alanine + ATP + (R)-Pantoate => AMP + H+ + (R)-Pantothenate + Diphosphate | cytosol | 6.3.2.1 | - | -
Pantothenate kinase | ATP + (R)-Pantothenate => D-4'-Phosphopantothenate + ADP + H+ | cytosol | 2.7.1.33 | G_MBLCLPDI_01350 or G_MBLCLPDI_01775 | -
Phosphopantothenate-cysteine ligase | D-4'-Phosphopantothenate + CTP + L-Cysteine => N-((R)-4-Phosphopantothenoyl)-L-cysteine + CMP + H+ + Diphosphate | cytosol | 6.3.2.5 | G_MBLCLPDI_01306 | -
Phosphopantothenoylcysteine decarboxylase | N-((R)-4-Phosphopantothenoyl)-L-cysteine + H+ => CO2 + Pantetheine 4'-phosphate | cytosol | 4.1.1.36 | G_MBLCLPDI_01306 | -
Pantetheine-phosphate adenylyltransferase | ATP + H+ + Pantetheine 4'-phosphate => Dephospho-CoA + Diphosphate | cytosol | 2.7.7.3 | G_MBLCLPDI_00723 | -
Dephospho-CoA kinase | ATP + Dephospho-CoA => ADP + CoA + H+ | cytosol | 2.7.1.24 | G_MBLCLPDI_01380 | -
NAD diphosphatase | H2O + NAD+ => AMP + 2 H+ + NMN | cytosol | 3.6.1.22, 3.6.1.9 | G_MBLCLPDI_01596 | -
Nicotinamide-nucleotide adenylyltransferase | ATP + H+ + NMN => NAD+ + Diphosphate | cytosol | 2.7.7.1, 2.7.7.18 | G_MBLCLPDI_01370 | -
NAD kinase | ATP + NAD+ => ADP + H+ + NADP+ | cytosol | 2.7.1.23 | G_MBLCLPDI_00649 | -
NADP phosphatase | H2O + NADP+ => NAD+ + Phosphate | cytosol | 3.1.3.-, 3.1.3.1, 3.1.3.2 | - | -
NAD synthase (nh3) | ATP + Deamino-NAD+ + Ammonium => AMP + H+ + NAD+ + Diphosphate | cytosol | 6.3.1.5, 6.3.5.1 | G_MBLCLPDI_00311 | -
Nicotinamidase | H2O + Nicotinamide => Nicotinate + Ammonium | cytosol | 3.5.1.19 | G_MBLCLPDI_00169 or G_MBLCLPDI_01582 | -
Octanoate non-lipoylated apo domain ligase | ATP + H+ + Octanoate (n-C8:0) => AMP + Octanoate (protein bound) + Diphosphate | cytosol | - | G_MBLCLPDI_01833 | -
O-succinylbenzoate-CoA synthase | 2-Succinyl-6-hydroxy-2,4-cyclohexadiene-1-carboxylate => H2O + O-Succinylbenzoate | cytosol | 4.2.1.113 | - | -
O-succinylbenzoate-CoA ligase | ATP + CoA + O-Succinylbenzoate => AMP + Diphosphate + O-Succinylbenzoyl-CoA | cytosol | 6.2.1.26 | G_MBLCLPDI_00974 | -
Naphthoate synthase | O-Succinylbenzoyl-CoA => CoA + 1,4-Dihydroxy-2-naphthoate | cytosol | 4.1.3.36 | G_MBLCLPDI_00973 | -
Glutamate-1-semialdehyde aminotransferase | L-Glutamate 1-semialdehyde <=> 5-Amino-4-oxopentanoate | cytosol | 5.4.3.8 | G_MBLCLPDI_01856 | -
Porphobilinogen synthase | 2 5-Amino-4-oxopentanoate => 2 H2O + H+ + Porphobilinogen | cytosol | 4.2.1.24 | G_MBLCLPDI_01857 | -
Hydroxymethylbilane synthase | H2O + 4 Porphobilinogen => Hydroxymethylbilane + 4 Ammonium | cytosol | 2.5.1.61, 4.3.1.8 | G_MBLCLPDI_01858 | -
Uroporphyrinogen-III synthase | Hydroxymethylbilane => H2O + Uroporphyrinogen III | cytosol | 4.2.1.75 | - | -
Glutamyl-tRNA reductase | L-Glutamyl-tRNA(Glu) + H+ + NADPH => L-Glutamate 1-semialdehyde + NADP+ + TRNA (Glu) | cytosol | 1.2.1.70 | G_MBLCLPDI_01859 | -
Glutamyl-tRNA synthetase | ATP + L-Glutamate + TRNA (Glu) => AMP + L-Glutamyl-tRNA(Glu) + Diphosphate | cytosol | 6.1.1, 6.1.1.17, 6.1.1.24 | G_MBLCLPDI_01336 | -
Pyridoxine 5-phosphate phosphatase | H2O + Pyridoxine 5'-phosphate => Phosphate + Pyridoxine | cytosol | 3.1.3.74 | G_MBLCLPDI_00614 or G_MBLCLPDI_00986 | -
Pyridoxine kinase | ATP + Pyridoxine => ADP + H+ + Pyridoxine 5'-phosphate | cytosol | 2.7.1.35 | - | -

Genes: G_MBLCLPDI_01795, G_MBLCLPDI_00684, G_MBLCLPDI_00504, G_MBLCLPDI_00964, G_MBLCLPDI_01106, G_MBLCLPDI_01107, G_MBLCLPDI_00233, G_MBLCLPDI_00966, G_MBLCLPDI_00858, G_MBLCLPDI_00560, G_MBLCLPDI_01411, G_MBLCLPDI_01413, G_MBLCLPDI_01210, G_MBLCLPDI_01313, G_MBLCLPDI_00851, G_MBLCLPDI_00848, G_MBLCLPDI_01579, G_MBLCLPDI_01380, G_MBLCLPDI_00379, G_MBLCLPDI_01045, G_MBLCLPDI_01138, G_MBLCLPDI_00787, G_MBLCLPDI_00031, G_MBLCLPDI_01856, G_MBLCLPDI_01859, G_MBLCLPDI_01336, G_MBLCLPDI_01561, G_MBLCLPDI_01414, G_MBLCLPDI_00222, G_MBLCLPDI_00648, G_MBLCLPDI_00809, G_MBLCLPDI_01858, G_MBLCLPDI_01139, G_MBLCLPDI_01415, G_MBLCLPDI_00614, G_MBLCLPDI_00552, G_MBLCLPDI_00980, G_MBLCLPDI_00685, G_MBLCLPDI_00999, G_MBLCLPDI_01105, G_MBLCLPDI_01117, G_MBLCLPDI_01596, G_MBLCLPDI_00649, G_MBLCLPDI_00311, G_MBLCLPDI_01370, G_MBLCLPDI_00169, G_MBLCLPDI_01582, G_MBLCLPDI_00973, G_MBLCLPDI_01833, G_MBLCLPDI_00986, G_MBLCLPDI_01350, G_MBLCLPDI_01775, G_MBLCLPDI_01857, G_MBLCLPDI_01306, G_MBLCLPDI_00723, G_MBLCLPDI_00967, G_MBLCLPDI_00965, G_MBLCLPDI_00977, G_MBLCLPDI_00979, G_MBLCLPDI_00981, G_MBLCLPDI_00974, G_MBLCLPDI_01140

Subsystem: Cofactor and Prosthetic Group Biosynthesis